Pathway: Metabolic pathways - Phyllobacterium zundukense (part 3 of 10)
KEGG pathway pht01100
Organism: Phyllobacterium zundukense (Prokaryotes > Bacteria > Alphaproteobacteria > Phyllobacterium)
Projected from a reference pathway through KEGG orthologs, so not all of it need apply to this organism.

Guanine ribonucleotide biosynthesis, IMP => GDP,GTP (module M00050, complete in this genome):
Step 1: IMP <=> Xanthosine 5'-phosphate. IMP + NAD+ + H2O <=> Xanthosine 5'-phosphate + NADH + H+ (R01130, EC 1.1.1.205). Catalysed by IMP dehydrogenase: BLM14_13635.
Step 2: Xanthosine 5'-phosphate <=> GMP. ATP + Xanthosine 5'-phosphate + Ammonia <=> AMP + Diphosphate + GMP (R01230, EC 6.3.5.2). Catalysed by GMP synthase (glutamine-hydrolysing): BLM14_13575. Alternatively: ATP + Xanthosine 5'-phosphate + L-Glutamine + H2O <=> AMP + Diphosphate + GMP + L-Glutamate (R01231, EC 6.3.5.2). Catalysed by GMP synthase (glutamine-hydrolysing): BLM14_13575.
Step 3: GMP <=> GDP. ATP + GMP <=> ADP + GDP (R00332, EC 2.7.4.8). Catalysed by guanylate kinase: BLM14_11315.
Step 4: GDP <=> GTP. ATP + GDP <=> ADP + GTP (R00330, EC 2.7.4.6). Catalysed by nucleoside-diphosphate kinase: BLM14_11225.

Pyrimidine ribonucleotide biosynthesis, UMP => UDP/UTP,CDP/CTP (module M00052, complete in this genome):
Step 1: UMP <=> UDP. ATP + UMP <=> ADP + UDP (R00158, EC 2.7.4.22). Catalysed by uridylate kinase: BLM14_08215.
Step 2: UDP <=> UTP. ATP + UDP <=> ADP + UTP (R00156, EC 2.7.4.6). Catalysed by nucleoside-diphosphate kinase: BLM14_11225.
Step 3: UTP <=> CTP. ATP + UTP + Ammonia <=> ADP + Orthophosphate + CTP (R00571, EC 6.3.4.2). Catalysed by CTP synthase: BLM14_08365. Alternatively: ATP + UTP + L-Glutamine + H2O <=> ADP + Orthophosphate + CTP + L-Glutamate (R00573, EC 6.3.4.2). Catalysed by CTP synthase: BLM14_08365.
Step 4: CTP <=> CDP. ATP + CDP <=> ADP + CTP (R00570, EC 2.7.4.6). Catalysed by nucleoside-diphosphate kinase: BLM14_11225.

Glucuronate degradation, glucuronate => pyruvate + glyceraldehyde-3P (module M00061, complete in this genome):
Step 1: D-Glucuronate <=> D-Fructuronate (R01482, EC 5.3.1.12). Catalysed by glucuronate isomerase: BLM14_18500.
Step 2: D-Fructuronate <=> D-Mannonate. D-Mannonate + NAD+ <=> D-Fructuronate + NADH + H+ (R02454, EC 1.1.1.57). Catalysed by fructuronate reductase: BLM14_18495.
Step 3: D-Mannonate <=> 2-Dehydro-3-deoxy-D-gluconate. D-Mannonate <=> 2-Dehydro-3-deoxy-D-gluconate + H2O (R05606, EC 4.2.1.8). Catalysed by mannonate dehydratase: BLM14_18510, BLM14_27885.
Step 4: 2-Dehydro-3-deoxy-D-gluconate <=> 2-Dehydro-3-deoxy-6-phospho-D-gluconate. ATP + 2-Dehydro-3-deoxy-D-gluconate <=> ADP + 2-Dehydro-3-deoxy-6-phospho-D-gluconate (R01541, EC 2.7.1.45). Catalysed by 2-dehydro-3-deoxygluconokinase: BLM14_05705.
Step 5: 2-Dehydro-3-deoxy-6-phospho-D-gluconate <=> Pyruvate + D-Glyceraldehyde 3-phosphate. 2-Dehydro-3-deoxy-6-phospho-D-gluconate <=> D-Glyceraldehyde 3-phosphate + Pyruvate (R05605, EC 4.1.2.14). Catalysed by 2-dehydro-3-deoxyphosphogluconate aldolase / (4S)-4-hydroxy-2-oxoglutarate aldolase: BLM14_03035.

Histidine degradation, histidine => N-formiminoglutamate => glutamate (module M00045, complete in this genome):
Step 1: L-Histidine <=> Urocanate. L-Histidine <=> Urocanate + Ammonia (R01168, EC 4.3.1.3). Catalysed by histidine ammonia-lyase: BLM14_16575, BLM14_17465.
Step 2: Urocanate <=> 4-Imidazolone-5-propanoate. 4-Imidazolone-5-propanoate <=> Urocanate + H2O (R02914, EC 4.2.1.49). Catalysed by urocanate hydratase: BLM14_16585.
Step 3: 4-Imidazolone-5-propanoate <=> N-Formimino-L-glutamate. 4-Imidazolone-5-propanoate + H2O <=> N-Formimino-L-glutamate (R02288, EC 3.5.2.7). Catalysed by imidazolonepropionase: BLM14_16570.
Step 4: N-Formimino-L-glutamate <=> N-Formyl-L-glutamate. N-Formimino-L-glutamate + H2O <=> N-Formyl-L-glutamate + Ammonia (R02286, EC 3.5.3.13). Catalysed by formimidoylglutamate deiminase: BLM14_16565.
Step 5: N-Formyl-L-glutamate <=> L-Glutamate. N-Formyl-L-glutamate + H2O <=> Formate + L-Glutamate (R00525, EC 3.5.1.68). Catalysed by N-formylglutamate deformylase: BLM14_16580.

NAD biosynthesis, aspartate => quinolinate => NAD (module M00115, complete in this genome):
Step 1: L-Aspartate <=> Iminoaspartate. L-Aspartate + Oxygen <=> Iminoaspartate + Hydrogen peroxide (R00481, EC 1.4.3.16). Catalysed by L-aspartate oxidase: BLM14_11580.
Step 2: Iminoaspartate <=> Quinolinate. Quinolinate + 2 H2O + Orthophosphate <=> Iminoaspartate + Glycerone phosphate (R04292, EC 2.5.1.72). Catalysed by quinolinate synthase: BLM14_11585.
Step 3: Quinolinate <=> Nicotinate D-ribonucleotide. Nicotinate D-ribonucleotide + Diphosphate + CO2 <=> Quinolinate + 5-Phospho-alpha-D-ribose 1-diphosphate (R03348, EC 2.4.2.19). Catalysed by nicotinate-nucleotide pyrophosphorylase (carboxylating): BLM14_11575.
Step 4: Nicotinate D-ribonucleotide <=> Deamino-NAD+. ATP + Nicotinate D-ribonucleotide <=> Diphosphate + Deamino-NAD+ (R03005, EC 2.7.7.18). Catalysed by nicotinate-nucleotide adenylyltransferase: BLM14_00610.
Step 5: Deamino-NAD+ <=> NAD+. ATP + Deamino-NAD+ + Ammonia <=> AMP + Diphosphate + NAD+ (R00189, EC 6.3.1.5). Catalysed by NAD+ synthase: BLM14_06195, BLM14_14555.

Pantothenate biosynthesis, valine/L-aspartate => pantothenate (module M00119, complete in this genome):
Step 1: L-Valine <=> 3-Methyl-2-oxobutanoic acid. Reaction R01214 (BLM14_04065, BLM14_12665, BLM14_26320), as in step 5 of module M00019.
Step 2: 3-Methyl-2-oxobutanoic acid <=> 2-Dehydropantoate. 5,10-Methylenetetrahydrofolate + 3-Methyl-2-oxobutanoic acid + H2O <=> Tetrahydrofolate + 2-Dehydropantoate (R01226, EC 2.1.2.11). Catalysed by 3-methyl-2-oxobutanoate hydroxymethyltransferase: BLM14_03305, BLM14_11565, BLM14_26225.
Step 3: 2-Dehydropantoate <=> (R)-Pantoate. (R)-Pantoate + NADP+ <=> 2-Dehydropantoate + NADPH + H+ (R02472, EC 1.1.1.169). Catalysed by 2-dehydropantoate 2-reductase: BLM14_15880, BLM14_20780, BLM14_21430.
Step 4: New starting compound: L-Aspartate <=> beta-Alanine. L-Aspartate <=> beta-Alanine + CO2 (R00489, EC 4.1.1.11). Catalysed by aspartate 1-decarboxylase: BLM14_26605, BLM14_27255.
Step 5: (R)-Pantoate + beta-Alanine <=> Pantothenate. ATP + (R)-Pantoate + beta-Alanine <=> AMP + Diphosphate + Pantothenate (R02473, EC 6.3.2.1). Catalysed by pantoate--beta-alanine ligase: BLM14_11570.

Coenzyme A biosynthesis, pantothenate => CoA (module M00120, complete in this genome):
Step 1: Pantothenate <=> D-4'-Phosphopantothenate. ATP + Pantothenate <=> ADP + D-4'-Phosphopantothenate (R03018, EC 2.7.1.33). Catalysed by type I pantothenate kinase: BLM14_18775.
Step 2: D-4'-Phosphopantothenate <=> (R)-4'-Phosphopantothenoyl-L-cysteine. CTP + D-4'-Phosphopantothenate + L-Cysteine <=> CMP + Diphosphate + (R)-4'-Phosphopantothenoyl-L-cysteine (R04231, EC 6.3.2.5). Catalysed by phosphopantothenoylcysteine decarboxylase / phosphopantothenate---cysteine ligase: BLM14_17005.
Step 3: (R)-4'-Phosphopantothenoyl-L-cysteine <=> Pantetheine 4'-phosphate. (R)-4'-Phosphopantothenoyl-L-cysteine <=> Pantetheine 4'-phosphate + CO2 (R03269, EC 4.1.1.36). Catalysed by phosphopantothenoylcysteine decarboxylase / phosphopantothenate---cysteine ligase: BLM14_17005.
Step 4: Pantetheine 4'-phosphate <=> Dephospho-CoA. ATP + Pantetheine 4'-phosphate <=> Diphosphate + Dephospho-CoA (R03035, EC 2.7.7.3). Catalysed by pantetheine-phosphate adenylyltransferase: BLM14_09300.
Step 5: Dephospho-CoA <=> CoA. ATP + Dephospho-CoA <=> ADP + CoA (R00130, EC 2.7.1.24). Catalysed by dephospho-CoA kinase: BLM14_18865.

Biotin biosynthesis, pimeloyl-ACP/CoA => biotin (module M00123, complete in this genome):
Step 1: Pimeloyl-[acyl-carrier protein] <=> 8-Amino-7-oxononanoate. Pimeloyl-[acyl-carrier protein] + L-Alanine <=> 8-Amino-7-oxononanoate + Acyl-carrier protein + CO2 (R10124, EC 2.3.1.47). Catalysed by 8-amino-7-oxononanoate synthase: BLM14_26625, BLM14_27275, BLM14_28460.
Step 2: New starting compound: Pimeloyl-CoA <=> 8-Amino-7-oxononanoate. Pimeloyl-CoA + L-Alanine <=> 8-Amino-7-oxononanoate + CoA + CO2 (R03210, EC 2.3.1.47). Catalysed by 8-amino-7-oxononanoate synthase: BLM14_26625, BLM14_27275, BLM14_28460.
Step 3: 8-Amino-7-oxononanoate <=> 7,8-Diaminononanoate. S-Adenosyl-L-methionine + 8-Amino-7-oxononanoate <=> S-Adenosyl-4-methylthio-2-oxobutanoate + 7,8-Diaminononanoate (R03231, EC 2.6.1.62). Catalysed by adenosylmethionine---8-amino-7-oxononanoate aminotransferase: BLM14_26615, BLM14_27000, BLM14_27265, BLM14_28450.
Step 4: 7,8-Diaminononanoate <=> Dethiobiotin. ATP + 7,8-Diaminononanoate + CO2 <=> ADP + Orthophosphate + Dethiobiotin (R03182, EC 6.3.3.3). Catalysed by dethiobiotin synthetase: BLM14_26620, BLM14_27005, BLM14_27270, BLM14_28455.
Step 5: Dethiobiotin <=> Biotin. Dethiobiotin + Sulfur donor + 2 S-Adenosyl-L-methionine + 2 e- + 2 H+ <=> Biotin + 2 L-Methionine + 2 5'-Deoxyadenosine (R01078, EC 2.8.1.6). Catalysed by biotin synthase: BLM14_26630, BLM14_28465.

Galactonate degradation, De Ley-Doudoroff pathway, galactonate => glycerate-3P (module M00552, complete in this genome):
Step 1: D-Galactonate <=> 2-Dehydro-3-deoxy-D-galactonate. D-Galactonate <=> 2-Dehydro-3-deoxy-D-galactonate + H2O (R03033, EC 4.2.1.6). Catalysed by galactonate dehydratase: BLM14_04155.
Step 2: 2-Dehydro-3-deoxy-D-galactonate <=> 2-Dehydro-3-deoxy-6-phospho-D-galactonate. ATP + 2-Dehydro-3-deoxy-D-galactonate <=> ADP + 2-Dehydro-3-deoxy-6-phospho-D-galactonate (R03387, EC 2.7.1.58). Catalysed by 2-dehydro-3-deoxygalactonokinase: BLM14_29140.
Step 3: 2-Dehydro-3-deoxy-6-phospho-D-galactonate <=> D-Glyceraldehyde 3-phosphate. 2-Dehydro-3-deoxy-6-phospho-D-galactonate <=> Pyruvate + D-Glyceraldehyde 3-phosphate (R01064, EC 4.1.2.21). Catalysed by 2-dehydro-3-deoxyphosphogalactonate aldolase: BLM14_29145.
Step 4: D-Glyceraldehyde 3-phosphate <=> 3-Phospho-D-glyceroyl phosphate. Reaction R01061 (BLM14_00870), as in step 3 of module M00165.
Step 5: 3-Phospho-D-glyceroyl phosphate <=> 3-Phospho-D-glycerate. Reaction R01512 (BLM14_00875), as in step 2 of module M00165.

Molybdenum cofactor biosynthesis, GTP => molybdenum cofactor (module M00880, complete in this genome):
Step 1: GTP <=> (8S)-3',8-Cyclo-7,8-dihydroguanosine 5'-triphosphate. GTP + S-Adenosyl-L-methionine + Reduced acceptor <=> (8S)-3',8-Cyclo-7,8-dihydroguanosine 5'-triphosphate + 5'-Deoxyadenosine + L-Methionine + Acceptor (R09394, EC 4.1.99.22). Catalysed by GTP 3',8-cyclase: BLM14_06105.
Step 2: (8S)-3',8-Cyclo-7,8-dihydroguanosine 5'-triphosphate <=> Precursor Z. (8S)-3',8-Cyclo-7,8-dihydroguanosine 5'-triphosphate + H2O <=> Precursor Z + Diphosphate (R11372, EC 4.6.1.17). Catalysed by cyclic pyranopterin monophosphate synthase: BLM14_08330.
Step 3: Precursor Z <=> Molybdopterin. Precursor Z + 2 Thiocarboxy-[sulfur-carrier protein] <=> Molybdopterin + 2 Sulfur-carrier protein (R09395, EC 2.8.1.12). Catalysed by molybdopterin synthase catalytic subunit: BLM14_11215.
Step 4: Molybdopterin <=> Adenylated molybdopterin. ATP + Molybdopterin <=> Diphosphate + Adenylated molybdopterin (R09726, EC 2.7.7.75). Catalysed by molybdopterin adenylyltransferase: BLM14_13355.
Step 5: Adenylated molybdopterin <=> Molybdoenzyme molybdenum cofactor. Adenylated molybdopterin + Molybdate <=> Molybdoenzyme molybdenum cofactor + AMP + H2O (R09735, EC 2.10.1.1). Catalysed by molybdopterin molybdotransferase: BLM14_08325.

Adenine ribonucleotide biosynthesis, IMP => ADP,ATP (module M00049, complete in this genome):
Step 1: IMP <=> N6-(1,2-Dicarboxyethyl)-AMP. GTP + IMP + L-Aspartate <=> GDP + Orthophosphate + N6-(1,2-Dicarboxyethyl)-AMP (R01135, EC 6.3.4.4). Catalysed by adenylosuccinate synthase: BLM14_01675.
Step 2: N6-(1,2-Dicarboxyethyl)-AMP <=> AMP. N6-(1,2-Dicarboxyethyl)-AMP <=> Fumarate + AMP (R01083, EC 4.3.2.2). Catalysed by adenylosuccinate lyase: BLM14_06625.
Step 3: AMP <=> ADP. ATP + AMP <=> 2 ADP (R00127, EC 2.7.4.3). Catalysed by adenylate kinase: BLM14_09445.
Step 4: ADP <=> ATP. ATP + NDP <=> ADP + Nucleoside triphosphate (R00331, EC 2.7.4.6). Catalysed by nucleoside-diphosphate kinase: BLM14_11225.

C1-unit interconversion, prokaryotes (module M00140, complete in this genome):
Step 1: Tetrahydrofolate <=> 5,10-Methylenetetrahydrofolate. Reaction R00945 (glyA), as in step 4 of module M00975.
Step 2: 5,10-Methylenetetrahydrofolate <=> 5,10-Methenyltetrahydrofolate. 5,10-Methylenetetrahydrofolate + NADP+ <=> 5,10-Methenyltetrahydrofolate + NADPH (R01220, EC 1.5.1.5). Catalysed by methylenetetrahydrofolate dehydrogenase (NADP+) / methenyltetrahydrofolate cyclohydrolase: BLM14_14385, BLM14_27225.
Step 3: 5,10-Methenyltetrahydrofolate <=> 10-Formyltetrahydrofolate. 5,10-Methenyltetrahydrofolate + H2O <=> 10-Formyltetrahydrofolate + H+ (R01655, EC 3.5.4.9). Catalysed by methylenetetrahydrofolate dehydrogenase (NADP+) / methenyltetrahydrofolate cyclohydrolase: BLM14_14385, BLM14_27225.
Step 4: 10-Formyltetrahydrofolate <=> Tetrahydrofolate. Tetrahydrofolate + Formate + ATP <=> ADP + Orthophosphate + 10-Formyltetrahydrofolate (R00943, EC 6.3.4.3). Catalysed by formate--tetrahydrofolate ligase: BLM14_03835.

Glycine cleavage system (module M00621, complete in this genome):
Step 1: Glycine + Lipoylprotein <=> [Protein]-S8-aminomethyldihydrolipoyllysine + CO2 (R03425, EC 1.4.4.2). Catalysed by glycine cleavage system P protein (glycine dehydrogenase): BLM14_23375.
Step 2: [Protein]-S8-aminomethyldihydrolipoyllysine + Tetrahydrofolate <=> Dihydrolipoylprotein + 5,10-Methylenetetrahydrofolate + Ammonia (R04125, EC 2.1.2.10). Catalysed by glycine cleavage system T protein (aminomethyltransferase): BLM14_23385, BLM14_27200.
Step 3: Dihydrolipoylprotein <=> Lipoylprotein. Dihydrolipoylprotein + NAD+ <=> Lipoylprotein + NADH + H+ (R03815, EC 1.8.1.4). Catalysed by dihydrolipoyl dehydrogenase: BLM14_07855, BLM14_08420, BLM14_19235.
Step 4: From the substrate of step 2: Glycine + Tetrahydrofolate <=> Ammonia + 5,10-Methylenetetrahydrofolate. Glycine + Tetrahydrofolate + NAD+ <=> 5,10-Methylenetetrahydrofolate + Ammonia + CO2 + NADH + H+ (R01221, EC 1.4.1.27). Catalysed by glycine cleavage system P protein (glycine dehydrogenase): BLM14_23375; dihydrolipoyl dehydrogenase: BLM14_07855, BLM14_08420, BLM14_19235; glycine cleavage system T protein (aminomethyltransferase): BLM14_23385, BLM14_27200; glycine cleavage system H protein: BLM14_23380.

Catechol ortho-cleavage, catechol => 3-oxoadipate (module M00568, complete in this genome):
Step 1: Catechol <=> cis,cis-Muconate. Catechol + Oxygen <=> cis,cis-Muconate (R00817, EC 1.13.11.1). Catalysed by catechol 1,2-dioxygenase: BLM14_21540.
Step 2: cis,cis-Muconate <=> (S)-5-Oxo-2,5-dihydrofuran-2-acetate (R06989, EC 5.5.1.1). Catalysed by muconate cycloisomerase: BLM14_21550, BLM14_26905, BLM14_27465.
Step 3: (S)-5-Oxo-2,5-dihydrofuran-2-acetate <=> 2-Oxo-2,3-dihydrofuran-5-acetate (R06990, EC 5.3.3.4). Catalysed by muconolactone D-isomerase: BLM14_21545.
Step 4: 2-Oxo-2,3-dihydrofuran-5-acetate <=> 3-Oxoadipate. 2-Oxo-2,3-dihydrofuran-5-acetate + H2O <=> 3-Oxoadipate (R02991, EC 3.1.1.24). Catalysed by 3-oxoadipate enol-lactonase: BLM14_21505, BLM14_23180.

Leucine biosynthesis, 2-oxoisovalerate => 2-oxoisocaproate (module M00432, complete in this genome):
Step 1: 3-Methyl-2-oxobutanoic acid + Acetyl-CoA <=> alpha-Isopropylmalate. alpha-Isopropylmalate + CoA <=> Acetyl-CoA + 3-Methyl-2-oxobutanoic acid + H2O (R01213, EC 2.3.3.13). Catalysed by 2-isopropylmalate synthase: BLM14_03860, BLM14_11465.
Step 2: alpha-Isopropylmalate => (2R,3S)-3-Isopropylmalate. alpha-Isopropylmalate <=> 2-Isopropylmaleate + H2O (R03968, EC 4.2.1.33). Catalysed by 3-isopropylmalate/(R)-2-methylmalate dehydratase large subunit: BLM14_19280; 3-isopropylmalate/(R)-2-methylmalate dehydratase small subunit: BLM14_18985. Then: (2R,3S)-3-Isopropylmalate <=> 2-Isopropylmaleate + H2O (R04001, EC 4.2.1.33). Catalysed by 3-isopropylmalate/(R)-2-methylmalate dehydratase large subunit: BLM14_19280; 3-isopropylmalate/(R)-2-methylmalate dehydratase small subunit: BLM14_18985.
Step 3: (2R,3S)-3-Isopropylmalate <=> 4-Methyl-2-oxopentanoate. (2R,3S)-3-Isopropylmalate + NAD+ <=> (2S)-2-Isopropyl-3-oxosuccinate + NADH + H+ (R04426, EC 1.1.1.85). Catalysed by 3-isopropylmalate dehydrogenase: BLM14_18995. Then: 4-Methyl-2-oxopentanoate + CO2 <=> (2S)-2-Isopropyl-3-oxosuccinate (R01652). Non-enzymatic.

Fatty acid biosynthesis, initiation (module M00082, complete in this genome):
Step 1: Acetyl-CoA <=> Malonyl-CoA. ATP + Acetyl-CoA + HCO3- <=> ADP + Orthophosphate + Malonyl-CoA (R00742, EC 6.4.1.2). Catalysed by acetyl-CoA carboxylase, biotin carboxylase subunit: BLM14_09845, BLM14_22960; acetyl-CoA carboxylase carboxyl transferase subunit alpha: BLM14_02045; acetyl-CoA carboxylase carboxyl transferase subunit beta: BLM14_18685; acetyl-CoA carboxylase biotin carboxyl carrier protein: BLM14_09840, BLM14_22965.
Step 2: Malonyl-CoA <=> Malonyl-[acyl-carrier protein]. Malonyl-CoA + Acyl-carrier protein <=> CoA + Malonyl-[acyl-carrier protein] (R01626, EC 2.3.1.39). Catalysed by [acyl-carrier-protein] S-malonyltransferase: BLM14_11345.
Step 3: From the substrate of step 1: Acetyl-CoA <=> Acetyl-[acyl-carrier protein]. Reaction R01624. No gene is listed for this step.
Step 4: Acetyl-[acyl-carrier protein] + Malonyl-[acyl-carrier protein] <=> Acetoacetyl-[acp]. Reaction R04355 (BLM14_15695, BLM14_05670, BLM14_05675, BLM14_11330), as in step 1 of module M00083.
* Alternative to steps 3-4: Acetyl-CoA + Malonyl-[acyl-carrier protein] <=> Acetoacetyl-[acp]. Acetyl-CoA + Malonyl-[acyl-carrier protein] <=> Acetoacetyl-[acp] + CoA + CO2 (R10707, EC 2.3.1.180). Catalysed by 3-oxoacyl-[acyl-carrier-protein] synthase III: BLM14_10815, BLM14_26610, BLM14_27260, BLM14_28445.

dTDP-L-Rha biosynthesis, Glc-1P => dTDP-L-Rha (module M00793, complete in this genome):
Step 1: D-Glucose 1-phosphate <=> dTDP-glucose. dTTP + D-Glucose 1-phosphate <=> Diphosphate + dTDP-glucose (R02328, EC 2.7.7.24). Catalysed by glucose-1-phosphate thymidylyltransferase: BLM14_22590.
Step 2: dTDP-glucose <=> dTDP-4-oxo-6-deoxy-D-glucose. dTDP-glucose <=> dTDP-4-oxo-6-deoxy-D-glucose + H2O (R06513, EC 4.2.1.46). Catalysed by dTDP-glucose 4,6-dehydratase: BLM14_22580.
Step 3: dTDP-4-oxo-6-deoxy-D-glucose <=> dTDP-4-dehydro-beta-L-rhamnose (R06514, EC 5.1.3.13). Catalysed by dTDP-4-dehydrorhamnose 3,5-epimerase: BLM14_12085, BLM14_22585.
Step 4: dTDP-4-dehydro-beta-L-rhamnose <=> dTDP-L-rhamnose. dTDP-L-rhamnose + NADP+ <=> dTDP-4-dehydro-beta-L-rhamnose + NADPH + H+ (R02777, EC 1.1.1.133). Catalysed by dTDP-4-dehydrorhamnose reductase: BLM14_22575.

Lipoic acid biosynthesis, plants and bacteria, octanoyl-ACP => dihydrolipoyl-E2/H (module M00881, complete in this genome):
Step 1: Octanoyl-[acp] <=> [Lipoyl-carrier protein E2]-N6-octanoyl-L-lysine. Octanoyl-[acp] + Lipoyl-carrier protein E2 <=> [Lipoyl-carrier protein E2]-N6-octanoyl-L-lysine + Acyl-carrier protein (R12427, EC 2.3.1.181). Catalysed by lipoyl(octanoyl) transferase: BLM14_07880.
Step 2: [Lipoyl-carrier protein E2]-N6-octanoyl-L-lysine <=> Enzyme N6-(dihydrolipoyl)lysine. [Lipoyl-carrier protein E2]-N6-octanoyl-L-lysine + [Fe-S] cluster scaffold protein carrying a [4Fe-4S]2+ cluster + 2 S-Adenosyl-L-methionine + 2 Reduced [2Fe-2S] ferredoxin + 8 H+ <=> Enzyme N6-(dihydrolipoyl)lysine + [Fe-S] cluster scaffold protein + 2 Hydrogen sulfide + 4 Fe2+ + 2 L-Methionine + 2 5'-Deoxyadenosine + 2 Oxidized [2Fe-2S] ferredoxin (R12423, EC 2.8.1.8). Catalysed by lipoyl synthase: BLM14_08435.
Step 3: From the substrate of step 1: Octanoyl-[acp] <=> [Glycine cleavage system H]-N6-octanoyl-L-lysine. Octanoyl-[acp] + Glycine cleavage system H <=> [Glycine cleavage system H]-N6-octanoyl-L-lysine + Acyl-carrier protein (R12428, EC 2.3.1.181). Catalysed by lipoyl(octanoyl) transferase: BLM14_07880.
Step 4: [Glycine cleavage system H]-N6-octanoyl-L-lysine <=> Dihydrolipoylprotein. [Glycine cleavage system H]-N6-octanoyl-L-lysine + [Fe-S] cluster scaffold protein carrying a [4Fe-4S]2+ cluster + 2 S-Adenosyl-L-methionine + 2 Reduced [2Fe-2S] ferredoxin + 8 H+ <=> Dihydrolipoylprotein + [Fe-S] cluster scaffold protein + 2 Hydrogen sulfide + 4 Fe2+ + 2 L-Methionine + 2 5'-Deoxyadenosine + 2 Oxidized [2Fe-2S] ferredoxin (R12424, EC 2.8.1.8). Catalysed by lipoyl synthase: BLM14_08435.

Guanine ribonucleotide degradation, GMP => Urate (module M00959, complete in this genome):
Step 1: GMP <=> Guanosine. GMP + H2O <=> Guanosine + Orthophosphate (R01227, EC 3.1.3.5). Catalysed by 5'/3'-nucleotidase: BLM14_07570; 5'-nucleotidase / UDP-sugar diphosphatase: BLM14_02985.
Step 2: Guanosine <=> Guanine. Guanosine + Orthophosphate <=> Guanine + alpha-D-Ribose 1-phosphate (R02147, EC 2.4.2.1). Catalysed by purine-nucleoside phosphorylase: BLM14_17035; purine-nucleoside/S-methyl-5'-thioadenosine phosphorylase / adenosine deaminase: BLM14_04020.
Step 3: Guanine <=> Xanthine. Guanine + H2O <=> Xanthine + Ammonia (R01676, EC 3.5.4.3). Catalysed by guanine deaminase: BLM14_05305, BLM14_23645.
Step 4: Xanthine <=> Urate. Reaction R02103 (BLM14_03465, BLM14_03470, BLM14_12945, BLM14_23670, BLM14_12940, BLM14_23665, BLM14_03475), as in step 1 of module M00546.

Serine biosynthesis, glycerate-3P => serine (module M00020, complete in this genome):
Step 1: 3-Phospho-D-glycerate <=> 3-Phosphonooxypyruvate. 3-Phospho-D-glycerate + NAD+ <=> 3-Phosphonooxypyruvate + NADH + H+ (R01513, EC 1.1.1.95). Catalysed by D-3-phosphoglycerate dehydrogenase / 2-oxoglutarate reductase: BLM14_01660, BLM14_13470, BLM14_20565.
Step 2: 3-Phosphonooxypyruvate <=> O-Phospho-L-serine. O-Phospho-L-serine + 2-Oxoglutarate <=> 3-Phosphonooxypyruvate + L-Glutamate (R04173, EC 2.6.1.52). Catalysed by phosphoserine aminotransferase: BLM14_01655.
Step 3: O-Phospho-L-serine <=> L-Serine. O-Phospho-L-serine + H2O <=> L-Serine + Orthophosphate (R00582, EC 3.1.3.3). Catalysed by phosphoserine phosphatase: BLM14_05105.

Proline biosynthesis, glutamate => proline (module M00015, complete in this genome):
Step 1: L-Glutamate <=> L-Glutamyl 5-phosphate. ATP + L-Glutamate <=> ADP + L-Glutamyl 5-phosphate (R00239, EC 2.7.2.11). Catalysed by glutamate 5-kinase: BLM14_00600.
Step 2: L-Glutamyl 5-phosphate <=> L-Glutamate 5-semialdehyde. L-Glutamate 5-semialdehyde + Orthophosphate + NADP+ <=> L-Glutamyl 5-phosphate + NADPH + H+ (R03313, EC 1.2.1.41). Catalysed by glutamate-5-semialdehyde dehydrogenase: BLM14_00605.
Step 3: L-Glutamate 5-semialdehyde <=> (S)-1-Pyrroline-5-carboxylate. L-Glutamate 5-semialdehyde <=> (S)-1-Pyrroline-5-carboxylate + H2O (R03314). Non-enzymatic.
Step 4: (S)-1-Pyrroline-5-carboxylate <=> L-Proline. L-Proline + NADP+ <=> (S)-1-Pyrroline-5-carboxylate + NADPH + H+ (R01251, EC 1.5.1.2). Catalysed by pyrroline-5-carboxylate reductase: BLM14_09930, BLM14_14430, BLM14_25405.

Propanoyl-CoA metabolism, propanoyl-CoA => succinyl-CoA (module M00741, complete in this genome):
Step 1: Propanoyl-CoA <=> (S)-Methylmalonyl-CoA. ATP + Propanoyl-CoA + HCO3- <=> ADP + Orthophosphate + (S)-Methylmalonyl-CoA (R01859, EC 6.4.1.3). Catalysed by propionyl-CoA carboxylase alpha subunit: BLM14_07875; propionyl-CoA carboxylase beta subunit: BLM14_10125.
Step 2: (S)-Methylmalonyl-CoA <=> (R)-Methylmalonyl-CoA. (R)-Methylmalonyl-CoA <=> (S)-Methylmalonyl-CoA (R02765, EC 5.1.99.1). Catalysed by methylmalonyl-CoA/ethylmalonyl-CoA epimerase: BLM14_10305.
Step 3: (R)-Methylmalonyl-CoA <=> Succinyl-CoA (R00833, EC 5.4.99.2). Catalysed by methylmalonyl-CoA mutase: BLM14_12705, BLM14_12710.

UDP-Glc biosynthesis, Glc => UDP-Glc (module M00549, complete in this genome):
Step 1: alpha-D-Glucose <=> alpha-D-Glucose 6-phosphate. Reaction R01786 (BLM14_18195, BLM14_25220, BLM14_00455), as in step 1 of module M00001.
Step 2: alpha-D-Glucose 6-phosphate <=> D-Glucose 1-phosphate. D-Glucose 1-phosphate <=> alpha-D-Glucose 6-phosphate (R00959, EC 5.4.2.2). Catalysed by phosphoglucomutase: BLM14_16530.
Step 3: D-Glucose 1-phosphate <=> UDP-glucose. UTP + D-Glucose 1-phosphate <=> Diphosphate + UDP-glucose (R00289, EC 2.7.7.9). Catalysed by UTP--glucose-1-phosphate uridylyltransferase: BLM14_02955.

Betaine biosynthesis, choline => betaine (module M00555, complete in this genome):
Step 1: Choline <=> Betaine aldehyde. Choline + Acceptor <=> Betaine aldehyde + Reduced acceptor (R01025, EC 1.1.99.1). Catalysed by choline dehydrogenase: BLM14_12760.
Step 2: Betaine aldehyde <=> Betaine. Betaine aldehyde + NAD+ + H2O <=> Betaine + NADH + 2 H+ (R02565, EC 1.2.1.8). Catalysed by betaine-aldehyde dehydrogenase: BLM14_12765, BLM14_19580, BLM14_25445. Alternatively: Betaine aldehyde + NADP+ + H2O <=> Betaine + NADPH + 2 H+ (R02566, EC 1.2.1.8). Catalysed by betaine-aldehyde dehydrogenase: BLM14_12765, BLM14_19580, BLM14_25445.

Assimilatory nitrate reduction, nitrate => ammonia (module M00531, complete in this genome):
Step 1: Nitrate <=> Nitrite. Nitrite + Acceptor + H2O <=> Nitrate + Reduced acceptor (R00798, EC 1.7.99.-). Catalysed by assimilatory nitrate reductase catalytic subunit: BLM14_28040.
Step 2: Nitrite <=> Ammonia. Ammonia + 3 NAD+ + 2 H2O <=> Nitrite + 3 NADH + 3 H+ (R00787, EC 1.7.1.4). Catalysed by nitrite reductase [NAD(P)H] small subunit: BLM14_28045; nitrite reductase [NAD(P)H] large subunit: BLM14_28050. Alternatively: Ammonia + 3 NADP+ + 2 H2O <=> Nitrite + 3 NADPH + 3 H+ (R00789, EC 1.7.1.4). Catalysed by nitrite reductase [NAD(P)H] small subunit: BLM14_28045; nitrite reductase [NAD(P)H] large subunit: BLM14_28050.

Phosphatidylcholine (PC) biosynthesis, PE => PC (module M00091, complete in this genome):
Step 1: Phosphatidylethanolamine <=> Phosphatidyl-N-methylethanolamine. S-Adenosyl-L-methionine + Phosphatidylethanolamine <=> S-Adenosyl-L-homocysteine + Phosphatidyl-N-methylethanolamine (R02056, EC 2.1.1.17). Catalysed by phosphatidylethanolamine/phosphatidyl-N-methylethanolamine N-methyltransferase: BLM14_13445, BLM14_18555, BLM14_27085.
Step 2: Phosphatidyl-N-methylethanolamine <=> Phosphatidyl-N-dimethylethanolamine. S-Adenosyl-L-methionine + Phosphatidyl-N-methylethanolamine <=> S-Adenosyl-L-homocysteine + Phosphatidyl-N-dimethylethanolamine (R03424, EC 2.1.1.71). Catalysed by phosphatidylethanolamine/phosphatidyl-N-methylethanolamine N-methyltransferase: BLM14_13445, BLM14_18555, BLM14_27085.
Step 3: Phosphatidyl-N-dimethylethanolamine <=> Phosphatidylcholine. S-Adenosyl-L-methionine + Phosphatidyl-N-dimethylethanolamine <=> S-Adenosyl-L-homocysteine + Phosphatidylcholine (R01320, EC 2.1.1.71). Catalysed by phosphatidylethanolamine/phosphatidyl-N-methylethanolamine N-methyltransferase: BLM14_13445, BLM14_18555, BLM14_27085.

Phosphatidylethanolamine (PE) biosynthesis, PA => PS => PE (module M00093, complete in this genome):
Step 1: Phosphatidate <=> CDP-diacylglycerol. CTP + Phosphatidate <=> Diphosphate + CDP-diacylglycerol (R01799, EC 2.7.7.41). Catalysed by phosphatidate cytidylyltransferase: BLM14_01330, BLM14_08230.
Step 2: CDP-diacylglycerol <=> Phosphatidylserine. CDP-diacylglycerol + L-Serine <=> CMP + Phosphatidylserine (R01800, EC 2.7.8.8). Catalysed by CDP-diacylglycerol---serine O-phosphatidyltransferase: BLM14_11425.
Step 3: Phosphatidylserine <=> Phosphatidylethanolamine. Phosphatidylserine <=> Phosphatidylethanolamine + CO2 (R02055, EC 4.1.1.65). Catalysed by phosphatidylserine decarboxylase: BLM14_11430.

Arginine biosynthesis, ornithine => arginine (module M00844, complete in this genome):
Step 1: Carbamoyl phosphate + L-Ornithine <=> L-Citrulline. Carbamoyl phosphate + L-Ornithine <=> Orthophosphate + L-Citrulline (R01398, EC 2.1.3.3). Catalysed by ornithine carbamoyltransferase: BLM14_15015.
Step 2: L-Citrulline + L-Aspartate <=> N-(L-Arginino)succinate. ATP + L-Citrulline + L-Aspartate <=> AMP + Diphosphate + N-(L-Arginino)succinate (R01954, EC 6.3.4.5). Catalysed by argininosuccinate synthase: BLM14_19030.
Step 3: N-(L-Arginino)succinate <=> L-Arginine + Fumarate. N-(L-Arginino)succinate <=> Fumarate + L-Arginine (R01086, EC 4.3.2.1). Catalysed by argininosuccinate lyase: BLM14_02225, BLM14_08640.

UDP-Xyl/L-Ara biosynthesis, UDP-Glc => UDP-Xyl => UDP-L-Ala (module M00997, complete in this genome):
Step 1: UDP-glucose <=> UDP-glucuronate. UDP-glucose + H2O + 2 NAD+ <=> UDP-glucuronate + 2 NADH + 2 H+ (R00286, EC 1.1.1.22). Catalysed by UDPglucose 6-dehydrogenase: BLM14_04640.
Step 2: UDP-glucuronate <=> UDP-D-xylose. UDP-glucuronate <=> UDP-D-xylose + CO2 (R01384, EC 4.1.1.35). Catalysed by UDP-glucuronate decarboxylase: BLM14_21135.
Step 3: UDP-D-xylose <=> UDP-L-arabinose. UDP-L-arabinose <=> UDP-D-xylose (R01473, EC 5.1.3.5). Catalysed by UDP-arabinose 4-epimerase: BLM14_21130.

GDP-Man biosynthesis, Fru-6P => GDP-Man (module M01000, complete in this genome):
Step 1: D-Fructose 6-phosphate <=> D-Mannose 6-phosphate. D-Mannose 6-phosphate <=> D-Fructose 6-phosphate (R00772, EC 5.3.1.8). Catalysed by mannose-1-phosphate guanylyltransferase / mannose-6-phosphate isomerase: BLM14_19490.
Step 2: D-Mannose 6-phosphate <=> D-Mannose 1-phosphate (R01818, EC 5.4.2.8). Catalysed by phosphomannomutase: BLM14_19495, BLM14_22570.
Step 3: D-Mannose 1-phosphate <=> GDP-mannose. GTP + D-Mannose 1-phosphate <=> Diphosphate + GDP-mannose (R00885, EC 2.7.7.13). Catalysed by mannose-1-phosphate guanylyltransferase / mannose-6-phosphate isomerase: BLM14_19490.

GDP-D-Rha biosynthesis, GDP-Man => GDP-D-Rha (module M01018, complete in this genome):
Step 1: GDP-mannose <=> GDP-4-dehydro-6-deoxy-D-mannose. GDP-mannose <=> GDP-4-dehydro-6-deoxy-D-mannose + H2O (R00888, EC 4.2.1.47). Catalysed by GDPmannose 4,6-dehydratase: BLM14_19485.
Step 2: GDP-4-dehydro-6-deoxy-D-mannose <=> GDP-6-deoxy-D-mannose. GDP-6-deoxy-D-mannose + NAD+ <=> GDP-4-dehydro-6-deoxy-D-mannose + NADH + H+ (R03397, EC 1.1.1.281). Catalysed by GDP-4-dehydro-6-deoxy-D-mannose reductase: BLM14_22615. Alternatively: GDP-6-deoxy-D-mannose + NADP+ <=> GDP-4-dehydro-6-deoxy-D-mannose + NADPH + H+ (R03399, EC 1.1.1.281). Catalysed by GDP-4-dehydro-6-deoxy-D-mannose reductase: BLM14_22615.

Cysteine biosynthesis, serine => cysteine (module M00021, complete in this genome):
Step 1: L-Serine <=> O-Acetyl-L-serine. L-Serine + Acetyl-CoA <=> O-Acetyl-L-serine + CoA (R00586, EC 2.3.1.30). Catalysed by serine O-acetyltransferase: BLM14_10090, BLM14_11965.
Step 2: O-Acetyl-L-serine + Hydrogen sulfide <=> L-Cysteine. O-Acetyl-L-serine + Hydrogen sulfide <=> L-Cysteine + Acetate (R00897, EC 2.5.1.47). Catalysed by cysteine synthase: BLM14_06345, BLM14_06920.

Polyamine biosynthesis, arginine => ornithine => putrescine (module M00134, complete in this genome):
Step 1: L-Arginine <=> L-Ornithine. L-Arginine + H2O <=> L-Ornithine + Urea (R00551, EC 3.5.3.1). Catalysed by arginase: BLM14_08080, BLM14_20400, BLM14_25085.
Step 2: L-Ornithine <=> Putrescine. L-Ornithine <=> Putrescine + CO2 (R00670, EC 4.1.1.17). Catalysed by ornithine decarboxylase: BLM14_03085, BLM14_04710.

Glutathione biosynthesis, glutamate => glutathione (module M00118, complete in this genome):
Step 1: L-Glutamate <=> gamma-L-Glutamyl-L-cysteine. ATP + L-Glutamate + L-Cysteine <=> ADP + Orthophosphate + gamma-L-Glutamyl-L-cysteine (R00894, EC 6.3.2.2). Catalysed by glutamate---cysteine ligase: BLM14_14155.
Step 2: gamma-L-Glutamyl-L-cysteine <=> Glutathione. ATP + gamma-L-Glutamyl-L-cysteine + Glycine <=> ADP + Orthophosphate + Glutathione (R00497, EC 6.3.2.3). Catalysed by glutathione synthase: BLM14_18520.

CAM (Crassulacean acid metabolism), light (module M00169, complete in this genome):
Step 1: (S)-Malate <=> Pyruvate + CO2. (S)-Malate + NADP+ <=> Pyruvate + CO2 + NADPH + H+ (R00216, EC 1.1.1.40). Catalysed by malate dehydrogenase (oxaloacetate-decarboxylating)(NADP+): BLM14_06220, BLM14_28500.
Step 2: Pyruvate <=> Phosphoenolpyruvate. ATP + Pyruvate + Orthophosphate <=> AMP + Phosphoenolpyruvate + Diphosphate (R00206, EC 2.7.9.1). Catalysed by pyruvate, orthophosphate dikinase: BLM14_13035.
